Purine metabolism in Fusobacterium necrophorum subsp. funduliforme
Subsystem of 143387.63 (emmamglass/PATHGENN), a genome-scale metabolic model of Fusobacterium necrophorum subsp. funduliforme. It holds 59 reactions and 56 genes.
The model file names no subsystems; reactions are grouped by the subsystem or pathway that their identifiers have in BiGG, VMH, KEGG or MetaCyc, so a group may be only a fragment of its pathway.
The model names genes by KEGG entries, such as fnf:BSQ88_05125. These are probably homologs, not this organism's own genes.

reaction | equation | compartment | EC | gene rule | PMID
rxn37546_c: Phosphoribosylaminoimidazole-Succinocarboxamide Synthetase | L-Aspartate + 5'-Phosphoribosyl-4-carboxy-5-aminoimidazole + ATP => SAICAR + ADP + Phosphate + 2 H+ | cytosol | 6.3.2.6 | fnf:BSQ88_05125 | -
rxn35698_c: 6-N-(1,2-Dicarboxyethyl)Amp Amp-Lyase | SAICAR <=> AICAR + Fumarate | cytosol | 4.3.2.2 | fnf:BSQ88_00900 | -
rxn27708_c: 6-N-(1,2-dicarboxyethyl)AMP AMP-lyase | Adenylosuccinate <=> AMP + Fumarate | cytosol | 4.3.2.2 | fnf:BSQ88_00900 | -
rxn27692_c: 10-Formyltetrahydrofolate:5'-phosphoribosyl-5-amino-4- | 10-Formyltetrahydrofolate + AICAR <=> FAICAR + Tetrahydrofolate | cytosol | 2.1.2.3 | fnf:BSQ88_05105 | -
rxn32750_c: Phosphoribosylglycinamide Formyltransferase | 10-Formyltetrahydrofolate + GAR <=> H+ + Tetrahydrofolate + N-Formyl-GAR | cytosol | 2.1.2.2 | fnf:BSQ88_05110 | -
rxn32174_c: Phosphoribosylformylglycinamidine Synthase | H2O + ATP + L-Glutamine + N-Formyl-GAR => ADP + Phosphate + L-Glutamate + H+ + 5'-Phosphoribosylformylglycinamidine | cytosol | 6.3.5.3 | fnf:BSQ88_05135 | -
rxn32851_c: Phosphoribosylformylglycinamidine Cyclo-Ligase | 5'-Phosphoribosylformylglycinamidine + ATP <=> AIR + ADP + Phosphate + H+ | cytosol | 6.3.3.1 | fnf:BSQ88_05115 | -
rxn30710_c: IMP 1,2-hydrolase (decyclizing) | FAICAR => H2O + IMP | cytosol | 2.1.2.3, 3.5.4.10 | fnf:BSQ88_05105 | -
rxn27686_c: ADENYLOSUCCINATE-SYNTHASE-RXN | GTP + IMP + L-Aspartate => GDP + Adenylosuccinate + Phosphate + 2 H+ | cytosol | 6.3.4.4 | fnf:BSQ88_04365 | -
rxn27944_c: IMP dehydrogenase | H2O + NAD + IMP <=> NADH + H+ + XMP | cytosol | 1.1.1.205 | blq:L21SP5_02853 or fnf:BSQ88_09745 | -
rxn27919_c: Gmp Synthetase | XMP + ATP + NH3 => PPi + AMP + 3 H+ + GMP | cytosol | 6.3.4.1, 6.3.5.2 | fnf:BSQ88_06465 | -
rxn32176_c: Guanylate Kinase | ATP + H+ + GMP <=> ADP + GDP | cytosol | 2.7.4.8 | fnf:BSQ88_00615 | -
rxn38134_c: GMP synthase | H2O + ATP + L-Glutamine + XMP => PPi + AMP + L-Glutamate + 3 H+ + GMP | cytosol | 6.3.5.2 | fnf:BSQ88_06465 | -
rxn35429_c: Adenylate Cyclase, Nucleus | ATP => cAMP + PPi + H+ | cytosol | 4.6.1.1 | len:LEP3755_10520 or sok:D0B54_20820 or smq:SinmeB_5695 or rua:D1823_02375 | -
rxn35432_c: Adenosine 3',5'-Phosphate 5'-Nucleotidohydrolase, Nucleus | H2O + cAMP => AMP + H+ | cytosol | 3.1.4.17, 3.1.4.53 | eio:H9L01_08020 | -
rxn35443_c: Guanylate Cyclase, Nucleus | GTP => cGMP + PPi + H+ | cytosol | 4.6.1.1, 4.6.1.2 | len:LEP3755_10520 or sok:D0B54_20820 or smq:SinmeB_5695 or rua:D1823_02375 | -
rxn01446_c: Deoxyguanosine:orthophosphate ribosyltransferase | Guanine + deoxyribose-1-phosphate => Deoxyguanosine + Phosphate | cytosol | 2.4.2.1, 2.4.2.4 | fnf:BSQ88_08620 or ful:C4N20_07555 | -
rxn01352_c: dGTP triphosphohydrolase | H2O + dGTP <=> Deoxyguanosine + H+ + Triphosphate | cytosol | 3.1.5.1 | bcep:APZ15_00265 | -
rxn30188_c: Purine Nucleoside Phosphorylase | Adenosine + Phosphate <=> Adenine + Ribose 1-phosphate | cytosol | 2.4.2.1 | fnf:BSQ88_08620 or ful:C4N20_07555 | -
rxn01859_c: Deoxyadenosine:orthophosphate ribosyltransferase | Adenine + deoxyribose-1-phosphate => Deoxyadenosine + Phosphate | cytosol | 2.4.2.1 | fnf:BSQ88_08620 or ful:C4N20_07555 | -
rxn38024_c: ADENPRIBOSYLTRAN-RXN | PRPP + Adenine => PPi + AMP + H+ | cytosol | 2.4.2.7, 2.4.2.8 | fnf:BSQ88_07560 or fnf:BSQ88_08315 or syf:Synpcc7942_2454 | -
rxn01358_c: Inosine:Phosphate Alpha-D-Ribosyltransferase | HYXN + Ribose 1-phosphate => Inosine + Phosphate | cytosol | 2.4.2.1, 2.4.2.15 | fnf:BSQ88_08620 or ful:C4N20_07555 | -
rxn33382_c: Xanthosine:Orthophosphate Ribosyltransferase | XAN + Ribose 1-phosphate => Xanthosine + Phosphate | cytosol | 2.4.2.-, 2.4.2.1 | fnf:BSQ88_08620 or ful:C4N20_07555 | -
rxn30189_c: Purine Nucleoside Phosphorylase | Guanine + Ribose 1-phosphate => Guanosine + Phosphate | cytosol | 2.4.2.1, 2.4.2.15 | fnf:BSQ88_08620 or ful:C4N20_07555 | -
rxn01985_c: Deoxyinosine:orthophosphate ribosyltransferase | HYXN + deoxyribose-1-phosphate => Deoxyinosine + Phosphate | cytosol | 2.4.2.1, 2.4.2.4 | fnf:BSQ88_08620 or ful:C4N20_07555 | -
rxn05115_c: 5-carboxyamino-1-(5-phospho-D-ribosyl)imidazole carboxymutase | 5'-Phosphoribosyl-4-carboxy-5-aminoimidazole => 5-phosphoribosyl-5-carboxyaminoimidazole + H+ | cytosol | 5.4.99.18 | fnf:BSQ88_05130 | -
rxn27688_c: Adenylylsulfate Kinase | APS + ATP <=> 3-phosphoadenylylsulfate + ADP + H+ | cytosol | 2.7.1.25 | pseu:Pse7367_1348 or brk:CWS35_01960 or pmob:HG718_01310 or rop:ROP_09870 or aol:S58_11700 | -
rxn33490_c: Sulfate Adenylyltransferase | PPi + APS => Sulfate + ATP | cytosol | 2.7.7.4 | brk:CWS35_01960 or pmob:HG718_01310 or ckl:CKL_1795 or rop:ROP_09870 or aol:S58_11700 | -
rxn28100_c: Glutamine Ribosylpyrophosphate 5-Phosphate Amidotransferase | PRPP + H2O + L-Glutamine => 5-Phosphoribosylamine + PPi + L-Glutamate + H+ | cytosol | 2.4.2.14 | fnf:BSQ88_05120 | -
rxn27916_c: Phosphoribosylglycinamide Synthetase | ATP + Glycine + 5-Phosphoribosylamine => GAR + ADP + Phosphate + H+ | cytosol | 6.3.4.13 | fnf:BSQ88_05100 | -
rxn30429_c: 2'-Deoxyguanosine 5'-diphosphate:oxidized-thioredoxin | GDP + trdrd <=> H2O + dGDP + trdox | cytosol | 1.17.4.1 | fnf:BSQ88_08580 or fnf:BSQ88_08585 or naa:Nps_03390 | -
rxn35430_c: dATP:pyruvate O2-phosphotransferase | Phosphoenolpyruvate + H+ + dGDP <=> Pyruvate + dGTP | cytosol | 2.7.1.40 | fnf:BSQ88_06500 | -
rxn35442_c: GTP:pyruvate 2-O-phosphotransferase | GDP + Phosphoenolpyruvate + H+ <=> Pyruvate + GTP | cytosol | 2.7.1.40 | fnf:BSQ88_06500 | -
rxn35439_c: dATP:pyruvate 2-O-phosphotransferase | Phosphoenolpyruvate + H+ + dADP <=> Pyruvate + dATP | cytosol | 2.7.1.40 | fnf:BSQ88_06500 | -
rxn32974_c: 2'-Deoxyguanosine 5'-triphosphate diphosphohydrolase | H2O + dGTP => dGMP + PPi + 2 H+ | cytosol | 3.6.1.-, 3.6.1.19 | ntr:B0W44_04475 or gct:GC56T3_0826 or fnf:BSQ88_05825 | -
rxn32939_c: Dgmp Phosphotransferase | ATP + H+ + dGMP <=> ADP + dGDP | cytosol | 2.7.4.12, 2.7.4.8 | fnf:BSQ88_00615 | -
rxn32378_c: 2'-Deoxyguanosine 5'-monophosphate phosphohydrolase | H2O + dGMP => Phosphate + Deoxyguanosine | cytosol | 3.1.3.5 | ful:C4N20_01965 | -
rxn30428_c: 2'-Deoxyadenosine 5'-diphosphate:oxidized-thioredoxin | ADP + trdrd <=> H2O + dADP + trdox | cytosol | 1.17.4.1 | fnf:BSQ88_08580 or fnf:BSQ88_08585 or naa:Nps_03390 | -
rxn32473_c: Atp:Damp Phosphotransferase | dAMP + ATP + H+ <=> ADP + dADP | cytosol | 2.7.4.11, 2.7.4.3 | fnf:BSQ88_09815 | -
rxn38233_c: 3.6.4.9-RXN | H2O + ATP => ADP + Phosphate + H+ | cytosol | 3.6.1.15, 3.6.1.3, 3.6.1.5 | ntr:B0W44_08030 or aaxa:NCTC10138_00241 or ccu:Ccur_11220 or fnf:BSQ88_01630 or saf:SULAZ_1426 or mana:MAMMFC1_02834 | -
rxn35431_c: APS:ATP adenylyltransferase | ATP + APS => AppppA + Sulfate + H+ | cytosol | 2.7.7.53 | mets:DK389_12320 | -
rxn00133_c: P1,P4-Bis(5'-Adenosyl)-Tetraphosphate Adenylohydrolase | H2O + AppppA <=> ATP + AMP + H+ | cytosol | 3.6.1.17, 3.6.1.61 | abi:Aboo_0905 | -
rxn35428_c: ADP:ATP adenylyltransferase | ATP + ADP => Phosphate + H+ + AppppA | cytosol | 2.7.7.53 | mets:DK389_12320 | -
rxn33193_c: Gtp Diphosphokinase | ATP + GTP <=> AMP + 2 H+ + Guanosine 5'-triphosphate,3'-diphosphate | cytosol | 2.7.6.5 | fnf:BSQ88_04165 or fnf:BSQ88_08310 | -
rxn33412_c: Guanosine-5'-Triphosphate,3'-Diphosphate Pyrophosphatase | Guanosine 5'-triphosphate,3'-diphosphate + H2O => Guanosine 3',5'-bis(diphosphate) + Phosphate + H+ | cytosol | 3.6.1.11, 3.6.1.40 | tid:Thein_0147 or fnf:BSQ88_06845 or tav:G4V39_10830 | -
rxn33062_c: Guanosine-3',5'-bis(diphosphate) 3'-pyrophosphohydrolase | H2O + Guanosine 3',5'-bis(diphosphate) => PPi + GDP | cytosol | 3.1.7.2 | fnf:BSQ88_08310 | -
rxn27685_c: Adenylokinase | ATP + AMP + H+ <=> 2 ADP | cytosol | 2.7.4.3 | fnf:BSQ88_09815 | -
rxn02518_c: 2'-Deoxyinosine-5'-triphosphate pyrophosphohydrolase | dITP + H2O => dIMP + PPi + 2 H+ | cytosol | 3.6.1.-, 3.6.1.19 | ntr:B0W44_04475 or gct:GC56T3_0826 or fnf:BSQ88_05825 | -
rxn33568_c: GTP diphosphohydrolase (diphosphate-forming) | H2O + GTP => PPi + 2 H+ + GMP | cytosol | 3.6.1.19, 3.6.1.8 | ntr:B0W44_04475 or gct:GC56T3_0826 or fnf:BSQ88_05825 | -
rxn32148_c: Inosine 5'-triphosphate pyrophosphohydrolase | H2O + ITP => PPi + 2 H+ + IMP | cytosol | 3.6.1.-, 3.6.1.19, 3.6.1.8 | ntr:B0W44_04475 or gct:GC56T3_0826 or fnf:BSQ88_05825 | -
rxn32969_c: Hypoxanthine Phosphoribosyltransferase | PRPP + HYXN => PPi + H+ + IMP | cytosol | 2.4.2.8 | fnf:BSQ88_07560 | -
rxn32386_c: Diphosphate 5-Phospho-Alpha-D-Ribosyltransferase | PRPP + Guanine => PPi + H+ + GMP | cytosol | 2.4.2.22, 2.4.2.7, 2.4.2.8 | fnf:BSQ88_07560 or fnf:BSQ88_08315 or fnf:BSQ88_06195 or syf:Synpcc7942_2454 | -
rxn33365_c: Xmp:Pyrophosphate Phosphoribosyltransferase | PRPP + XAN => PPi + H+ + XMP | cytosol | 2.4.2.22, 2.4.2.8 | fnf:BSQ88_07560 or fnf:BSQ88_06195 | -
rxn03039_c: 1-(5'-Phosphoribosyl)-5-Amino-4-Imidazolecarboxamide:Pyrophosphate Phosphoribosyltransferase | 5-Amino-4-imidazolecarboxyamide + PRPP => AICAR + PPi + H+ | cytosol | 2.4.2.7 | fnf:BSQ88_08315 or syf:Synpcc7942_2454 | -
rxn28560_c: Adp-Ribose Pyrophosphatase | ADPribose + H2O => AMP + 2 H+ + ribose-5-phosphate | cytosol | 3.6.1.-, 3.6.1.13, 3.6.1.21 | fnf:BSQ88_03625 or fnf:BSQ88_00180 | -
rxn33474_c: 2'-Deoxyadenosine 5'-monophosphate phosphohydrolase | H2O + dAMP => Phosphate + Deoxyadenosine | cytosol | 3.1.3.5 | ful:C4N20_01965 | -
rxn02020_c: P1,P4-Bis(5'-nucleosyl)-tetraphosphate nucleotidohydrolase | XppppX + H2O => H+ + XMP + XTP | cytosol | 3.6.1.17 | abi:Aboo_0905 | -
rxn01962_c: XTP pyrophosphohydrolase | XTP + H2O => PPi + 2 H+ + XMP | cytosol | 3.6.1.-, 3.6.1.19, 3.6.1.66 | ntr:B0W44_04475 or gct:GC56T3_0826 or fnf:BSQ88_05825 | -
rxn32324_c: Bis(5'-Nucleosyl)-Tetraphosphatase (Asymmetrical) | GppppG + H2O => GTP + H+ + GMP | cytosol | 3.6.1.17 | abi:Aboo_0905 | -

Genes: fnf:BSQ88_05125, fnf:BSQ88_04365, len:LEP3755_10520, sok:D0B54_20820, smq:SinmeB_5695, rua:D1823_02375, fnf:BSQ88_08620, ful:C4N20_07555, tid:Thein_0147, fnf:BSQ88_06845, tav:G4V39_10830, fnf:BSQ88_05130, pseu:Pse7367_1348, brk:CWS35_01960, pmob:HG718_01310, rop:ROP_09870, aol:S58_11700, ckl:CKL_1795, fnf:BSQ88_05120, fnf:BSQ88_08580, fnf:BSQ88_08585, naa:Nps_03390, ntr:B0W44_08030, aaxa:NCTC10138_00241, ccu:Ccur_11220, fnf:BSQ88_01630, saf:SULAZ_1426, mana:MAMMFC1_02834, mets:DK389_12320, bcep:APZ15_00265, fnf:BSQ88_04165, fnf:BSQ88_08310, fnf:BSQ88_09815, fnf:BSQ88_06465, ntr:B0W44_04475, gct:GC56T3_0826, fnf:BSQ88_05825, fnf:BSQ88_06500, fnf:BSQ88_05100, fnf:BSQ88_07560, fnf:BSQ88_08315, syf:Synpcc7942_2454, fnf:BSQ88_06195, fnf:BSQ88_00900, fnf:BSQ88_05115, fnf:BSQ88_05110, blq:L21SP5_02853, fnf:BSQ88_09745, eio:H9L01_08020, fnf:BSQ88_05105, fnf:BSQ88_03625, fnf:BSQ88_00180, fnf:BSQ88_00615, ful:C4N20_01965, fnf:BSQ88_05135, abi:Aboo_0905